SRR9205783.asm1 (Gibbons-Lab/2021_microbiome_course_data): Fatty Acid Metabolism
Organism: an organism or community that the file does not name
59 reactions and 12 genes.
The model file names no subsystems; reactions are grouped by the subsystem or pathway that their identifiers have in BiGG, VMH, KEGG or MetaCyc, so a group may be only a fragment of its pathway.

- H2O + Nona 2 enoyl CoA <=> 3 Hydroxynonanoyl CoA in the cytosol. 3 hydroxyacyl CoA dehydratase  3 hydroxynonanoyl CoA, encoded by k141_82_22.
- 3 Hydroxynonanoyl CoA + NAD+ => 3 Oxononanoyl CoA + H+ + NADH in the cytosol. 3 hydroxyacyl CoA dehydrogenase  3 oxononaryl CoA, encoded by k141_100_22.
- 6 acetylthiohex 2 enoyl CoA + H2O <=> 3 Hydroxy 6 acetylthiohexanoyl CoA in the cytosol. 3 hydroxyacyl CoA dehydratase  3 hydroxy 6 acetylthiohexanoyl CoA, encoded by k141_82_22.
- 3 Hydroxy 6 acetylthiohexanoyl CoA + NAD+ => 3 Oxo 6 acetylthiohexanoyl CoA + H+ + NADH in the cytosol. 3 hydroxyacyl CoA dehydrogenase  3 oxo 6acetylthiohexanoyl CoA, encoded by k141_100_22.
- 3 hydroxy 11Z octadecenyl CoA <=> H2O + Trans cis octadeca 2 11 dienoyl CoA in the cytosol. 3 hydroxyacyl CoA dehydratase  3 hydroxy  11Z  octadecenyl CoA, encoded by k141_82_22.
- FAD + Vaccenyl coenzyme A <=> FADH2 + Trans cis octadeca 2 11 dienoyl CoA in the cytosol. Acyl CoA dehydrogenase  vaccenyl CoA, no gene assigned.
- S 3 hydroxy 7Z tetradecenyl CoA <=> H2O + Trans cis tetradeca 2 7 dienoyl CoA in the cytosol. 3 hydroxyacyl CoA dehydratase  3 hydroxy  7Z  tetradecenyl CoA, encoded by k141_82_22.
- S 3 hydroxy 5Z dodedecenyl CoA <=> Trans cis dodedeca 2 5 dienoyl CoA + H2O in the cytosol. 3 hydroxyacyl CoA dehydratase  3 hydroxy  5Z  dodedecenyl CoA, encoded by k141_82_22.
- 3-hydroxy-(5Z)-dodecenoyl-CoA <=> H2O + Trans cis tetradeca 2 5 dienoyl CoA in the cytosol. 3 hydroxyacyl CoA dehydratase  3 hydroxy  5Z  tetradecenyl CoA, encoded by k141_82_22.
- S 3 hydroxy 5Z 8Z tetradecedienyl CoA <=> H2O + Trans cis cis tetradec 2 5 8 trienoyl CoA in the cytosol. 3 hydroxyacyl CoA dehydratase  3 hydroxy  5Z 8Z  tetradec dienyl CoA, encoded by k141_82_22.
- S 3 hydroxy 6Z dodedecenyl CoA <=> Trans cis dodedec 2 6 dienoyl CoA + H2O in the cytosol. 3 hydroxyacyl CoA dehydratase  3 hydroxy  6Z  dodedecenyl CoA, encoded by k141_82_22.
- 3 Hydroxy 4Z decenoyl CoA <=> 2 trans 4 cis decadienoyl CoA + H2O in the cytosol. 3 hydroxyacyl CoA dehydratase  3 hydroxy  4Z  decenyl CoA, encoded by k141_82_22.
- H2O + Linoleic coenzyme A => CoA + H+ + Linoleic acid (all cis C18:2) n-6 in the cytosol. Linoleoyl-CoA hydrolase (18:2(9Z,12Z)) (EC 3.1.2.2), no gene assigned.
- ATP + CoA + Tetradecenoate (n-C14:1) => AMP + Diphosphate + Tetradecenoyl-CoA (n-C14:1CoA) in the cytosol. Fatty acid  CoA ligase  tetradecenoate (EC 6.2.1.3), encoded by k141_28_16 or k141_28_46 or k141_38_57 or k141_69_10.
- ATP [cytosol] + CoA [cytosol] + H+ [periplasm] + Vaccenic acid [periplasm] => AMP [cytosol] + H+ [cytosol] + Diphosphate [cytosol] + Vaccenyl coenzyme A [cytosol]. Fatty acid CoA ligase  octadecenoate transport via vectoral Co A coupling, encoded by k141_16_41 or k141_28_46.
- H2O + Vaccenyl coenzyme A => CoA + H+ + Vaccenic acid in the cytosol. Palmitoyl Coenzyme A Hydrolase, no gene assigned.
- ATP + CoA + Hexanoate (n-C6:0) => AMP + Hexanoyl-CoA (n-C6:0CoA) + Diphosphate in the cytosol. Fatty acid  CoA ligase  hexanoate, encoded by k141_28_46.
- ATP [cytosol] + CoA [cytosol] + H+ [periplasm] + Heptanoate [periplasm] => AMP [cytosol] + H+ [cytosol] + Heptanoyl-COA [cytosol] + Diphosphate [cytosol]. Fatty acid  CoA ligase  heptanoate transport via vectoral Co A coupling, encoded by k141_16_41 or k141_28_46.
- FAD + Heptanoyl-COA + 2 H+ <=> FADH2 + Hep 2 enoyl CoA in the cytosol. Acyl CoA dehydrogenase  heptanoyl CoA, no gene assigned.
- H2O + Hep 2 enoyl CoA <=> 3 Hydroxyheptanoyl CoA in the cytosol. 3 hydroxyacyl CoA dehydratase  3 hydroxyheptanoyl CoA, encoded by k141_82_22.
- 3 Hydroxyheptanoyl CoA + NAD+ => 3 oxoheptanoyl CoA + H+ + NADH in the cytosol. 3 hydroxyacyl CoA dehydrogenase   3 oxoheptaryl CoA, encoded by k141_100_22.
- 3 oxoheptanoyl CoA + CoA => Acetyl-CoA + Pentanoyl-CoA in the cytosol. Acetyl CoA C acyltransferase  3 oxoheptaryl CoA, no gene assigned.
- Acetyl-CoA + 8 H+ + 3 Malonyl CoA + 6 NADPH => 3 CO2 + 4 CoA + 2 H2O + 6 NADP+ + Octanoate (n-C8:0) in the cytosol. Fatty acid synthase  n C80   lumped reaction (EC 2.3.1.85), encoded by k141_16_24.
- 3 H+ + Malonyl CoA + 2 NADPH + Octanoate (n-C8:0) => CO2 + CoA + Decanoate (n-C10:0) + H2O + 2 NADP+ in the cytosol. Fatty acid synthase  n C100 (EC 2.3.1.85), encoded by k141_16_24.
- Decanoate (n-C10:0) + 3 H+ + Malonyl CoA + 2 NADPH => CO2 + CoA + Dodecanoate (n-C12:0) + H2O + 2 NADP+ in the cytosol. Fatty acid synthase  n C120 (EC 2.3.1.85), encoded by k141_16_24.
- Dodecanoate (n-C12:0) + 3 H+ + Malonyl CoA + 2 NADPH => CO2 + CoA + H2O + 2 NADP+ + Tetradecanoate (n-C14:0) in the cytosol. Fatty acid synthase  n C140 (EC 2.3.1.85), encoded by k141_104_3 or k141_16_24.
- 3 H+ + Malonyl CoA + 2 NADPH + Tetradecanoate (n-C14:0) => CO2 + CoA + H2O + Hexadecanoate (n-C16:0) + 2 NADP+ in the cytosol. Fatty acid synthase  n C160 (EC 2.3.1.85), encoded by k141_16_24.
- 3 H+ + Hexadecanoate (n-C16:0) + Malonyl CoA + 2 NADPH => CO2 + CoA + H2O + 2 NADP+ + Octadecanoate (n-C18:0) in the cytosol. Fatty acid synthase  n C180 (EC 2.3.1.85), encoded by k141_16_24.
- ATP + 9 CoA + 8 FAD + 8 H2O + 8 NAD+ + Octadecanoate (n-C18:0) => 9 Acetyl-CoA + AMP + 8 FADH2 + 8 H+ + 8 NADH + Diphosphate in the cytosol. Fatty acid oxidation (octadecanoate), no gene assigned.
- 4 H+ + Hexadecanoate (n-C16:0) + Malonyl CoA + 3 NADPH + O2 => CO2 + CoA + 3 H2O + 3 NADP+ + Octadecenoate (n-C18:1) in the cytosol. Fatty acid synthase  n C181, encoded by k141_16_24.
- 4 H+ + Malonyl CoA + 3 NADPH + O2 + Tetradecanoate (n-C14:0) => CO2 + CoA + 3 H2O + Hexadecenoate (n-C16:1) + 3 NADP+ in the cytosol. Fatty acid synthase  n C161, encoded by k141_16_24.
- ATP + CoA + Dodecanoate (n-C12:0) => AMP + Dodecanoyl-CoA (n-C12:0CoA) + Diphosphate in the cytosol. Long-Chain-Fatty-Acid Coenzyme A Ligase, encoded by k141_28_16 or k141_28_46 or k141_38_57 or k141_69_10.
- H2O + Pentanoyl-CoA => CoA + H+ + Pentanoate in the cytosol. Fatty acid CoA thioesterase  pentanoate, no gene assigned.
- ATP + CoA + Pentanoate => AMP + Diphosphate + Pentanoyl-CoA in the cytosol. Fatty acid  CoA ligase  pentanoate, encoded by k141_28_46.
- H2O + Heptanoyl-COA => CoA + H+ + Heptanoate in the cytosol. Fatty acid CoA thioesterase  heptanoate, no gene assigned.
- ATP + CoA + Heptanoate => AMP + Heptanoyl-COA + Diphosphate in the cytosol. Acyl-CoA synthetase (7:0), encoded by k141_28_46 or k141_38_57.
- ATP [cytosol] + CoA [cytosol] + H+ [periplasm] + 10 Phenyldecanoic acid [periplasm] => AMP [cytosol] + H+ [cytosol] + Phenyl Decanoyl CoA Phe C100CoA [cytosol] + Diphosphate [cytosol]. Fatty acid  CoA ligase  Phenyl decanoate transport via vectoral Co A coupling, encoded by k141_16_41 or k141_28_46.
- FAD + Phenyl Decanoyl CoA Phe C100CoA + 2 H+ <=> FADH2 + Phenyl deca 2 enoyl CoA in the cytosol. Acyl CoA dehydrogenase  Phenyldecanoyl CoA, encoded by k141_34_56.
- ATP [cytosol] + CoA [cytosol] + H+ [periplasm] + 5 phenylvaleric acid [periplasm] => AMP [cytosol] + H+ [cytosol] + Diphosphate [cytosol] + Phenyl Pentanoyl CoA Phe C50CoA [cytosol]. Fatty acid  CoA ligase  Phenyl pentanoate transport via vectoral Co A coupling, encoded by k141_16_41 or k141_28_46.
- FAD + Phenyl Pentanoyl CoA Phe C50CoA + 2 H+ <=> FADH2 + Phenyl pent 2 enoyl CoA in the cytosol. Acyl CoA dehydrogenase  Phenylpentanoyl CoA, encoded by k141_34_56.
- ATP [cytosol] + CoA [cytosol] + H+ [periplasm] + 6 Phenylhexanoic acid [periplasm] => AMP [cytosol] + H+ [cytosol] + Phenyl Hexanoyl CoA Phe C160CoA [cytosol] + Diphosphate [cytosol]. Fatty acid  CoA ligase  Phenyl hexanoate transport via vectoral Co A coupling, encoded by k141_16_41 or k141_28_46.
- FAD + Phenyl Hexanoyl CoA Phe C160CoA + 2 H+ <=> FADH2 + Phenyl hexa 2 enoyl CoA in the cytosol. Acyl CoA dehydrogenase  Phenylhexanoyl CoA, encoded by k141_34_56.
- ATP [cytosol] + CoA [cytosol] + H+ [periplasm] + 7 Phenylheptanoic acid [periplasm] => AMP [cytosol] + H+ [cytosol] + Phenyl Heptanoyl CoA Phe C70CoA [cytosol] + Diphosphate [cytosol]. Fatty acid  CoA ligase  Phenyl heptanoate transport via vectoral Co A coupling, encoded by k141_16_41 or k141_28_46.
- FAD + Phenyl Heptanoyl CoA Phe C70CoA + 2 H+ <=> FADH2 + Phenyl hepta 2 enoyl CoA in the cytosol. Acyl CoA dehydrogenase  Phenylheptanoyl CoA, encoded by k141_34_56.
- ATP [cytosol] + CoA [cytosol] + H+ [periplasm] + 8 Phenyloctanoic acid [periplasm] => AMP [cytosol] + H+ [cytosol] + Phenyl Octanoyl CoA Phe C80CoA [cytosol] + Diphosphate [cytosol]. Fatty acid  CoA ligase  Phenyl octanoate transport via vectoral Co A coupling, encoded by k141_16_41 or k141_28_46.
- FAD + Phenyl Octanoyl CoA Phe C80CoA + 2 H+ <=> FADH2 + Phenyl octa 2 enoyl CoA in the cytosol. Acyl CoA dehydrogenase  Phenyloctanoyl CoA, encoded by k141_34_56.
- ATP [cytosol] + CoA [cytosol] + H+ [periplasm] + 9 Phenylnonanoic acid [periplasm] => AMP [cytosol] + H+ [cytosol] + Phenyl nonanoyl CoA Phe C90CoA [cytosol] + Diphosphate [cytosol]. Fatty acid  CoA ligase  Phenyl nonanoate transport via vectoral Co A coupling, encoded by k141_16_41 or k141_28_46.
- FAD + Phenyl nonanoyl CoA Phe C90CoA + 2 H+ <=> FADH2 + Phenyl nona 2 enoyl CoA in the cytosol. Acyl CoA dehydrogenase  Phenylnonanoyl CoA, encoded by k141_34_56.
- 3 hydroxy 11Z octadecenyl CoA + NAD+ => 3 oxo 11Z octadecenyl CoA + H+ + NADH in the cytosol. 3 hydroxyacyl CoA dehydrogenase  3 oxo  11Z  octadecenyl CoA, encoded by k141_100_22.
- 3 oxo 11Z octadecenyl CoA + CoA => Acetyl-CoA + Hexadecenoyl-CoA (n-C16:1CoA) in the cytosol. Acetyl CoA C acyltransferase  cis hexadec 9 enoyl CoA, no gene assigned.
- S 3 hydroxy 7Z tetradecenyl CoA + NAD+ => 3 oxo 7Z tetradecenyl CoA + H+ + NADH in the cytosol. 3 hydroxyacyl CoA dehydrogenase  3 oxo  7Z  tetradecenyl CoA, encoded by k141_100_22.
- S 3 hydroxy 5Z dodedecenyl CoA + NAD+ => 3 oxo 5Z dodedecenyl CoA + H+ + NADH in the cytosol. 3 hydroxyacyl CoA dehydrogenase  3 oxo  5Z  dodedecenyl CoA, encoded by k141_100_22.
- 3-hydroxy-(5Z)-dodecenoyl-CoA + NAD+ => 3 oxo 5Z tetradecenyl CoA + H+ + NADH in the cytosol. 3 hydroxyacyl CoA dehydrogenase  3 oxo  5Z  tetradecenyl CoA, encoded by k141_100_22.
- S 3 hydroxy 5Z 8Z tetradecedienyl CoA + NAD+ => 3 oxo 5Z 8Z tetradec dienyl CoA + H+ + NADH in the cytosol. 3 hydroxyacyl CoA dehydrogenase  3 oxo  5Z 8Z  tetradec dienyl CoA, encoded by k141_100_22.
- S 3 hydroxy 6Z dodedecenyl CoA + NAD+ => 3 oxo 6Z dodedecenyl CoA + H+ + NADH in the cytosol. 3 hydroxyacyl CoA dehydrogenase  3 oxo  6Z  dodedecenyl CoA, encoded by k141_100_22.
- 3 Hydroxy 4Z decenoyl CoA + NAD+ => 3 oxo 4Z decenoyl CoA + H+ + NADH in the cytosol. 3 hydroxyacyl CoA dehydrogenase  3 oxo  4Z  decenyl CoA, encoded by k141_100_22.
- H+ + Malonyl CoA => Acetyl-CoA + CO2 in the cytosol. Malonyl-CoA Decarboxylase cytoplasmic (EC 4.1.1.9), encoded by k141_46_50 and k141_85_18.
- H2O + Nonanoyl CoA => CoA + H+ + Nonanoate in the cytosol. Fatty acid CoA thioesterase  nonanoate, no gene assigned.
- ATP + CoA + Nonanoate => AMP + Nonanoyl CoA + Diphosphate in the cytosol. Fatty acid  CoA ligase  nonanoic acid, encoded by k141_28_46.